Beta oxidation of unsaturated fatty acids (n-7) (peroxisomal) in Homo sapiens
Subsystem of Generic genome-scale metabolic model of Homo sapiens (QuantitativeBiology/ai-hackathon-humangem), a genome-scale metabolic model of Homo sapiens. It holds 8 reactions and 9 genes.

reaction | equation | compartment | EC | gene rule | PMID
MAR03356: acyl-CoA oxidase ((13Z)-eicosenoyl-CoA) | (13Z)-eicosenoyl-CoA + FAD → FADH2 + trans,cis-2,13-eicosadienoyl-CoA | peroxisome | 1.3.3.6 | ACOX3 or ACOX1 | -
MAR03357: enoyl-CoA hydratase (trans,cis-2,13-eicosadienoyl-CoA) | H2O + trans,cis-2,13-eicosadienoyl-CoA → 3(S)-hydroxy-13-cis-eicosenoyl-CoA | peroxisome | 4.2.1.17 | HADHA and EHHADH and ECI1 and ECI2 | -
MAR03358: 3-hydroxyacyl-CoA dehydrogenase (3(S)-hydroxy-13-cis-eicosenoyl-CoA) | 3(S)-hydroxy-13-cis-eicosenoyl-CoA + NAD+ → 3-oxo-13-cis-eicosenoyl-CoA + H+ + NADH | peroxisome | 1.1.1.35, 1.1.1.211 | ACAA1 and EHHADH and HSD17B4 | -
MAR03359: acetyl-CoA C-acyltransferase (3-oxo-13-cis-eicosenoyl-CoA) | 3-oxo-13-cis-eicosenoyl-CoA + CoA → acetyl-CoA + cis-vaccenoyl-CoA | peroxisome | 2.3.1.16 | ACAA1 and MYO5B | -
MAR03360: acyl-CoA oxidase (cis-vaccenoyl-CoA) | cis-vaccenoyl-CoA + FAD → FADH2 + trans,cis-octadeca-2,11-dienoyl-CoA | peroxisome | 1.3.3.6 | ACOX3 or ACOX1 | -
MAR03361: enoyl-CoA hydratase (trans,cis-octadeca-2,11-dienoyl-CoA) | H2O + trans,cis-octadeca-2,11-dienoyl-CoA → (S)-3-hydroxy-11-cis-octadecenoyl-CoA | peroxisome | 4.2.1.17 | HADHA and EHHADH and ECI1 and ECI2 | -
MAR03362: 3-hydroxyacyl-CoA dehydrogenase ((S)-3-hydroxy-11-cis-octadecenoyl-CoA) | (S)-3-hydroxy-11-cis-octadecenoyl-CoA + NAD+ → 3-oxo-11-cis-octadecenoyl-CoA + H+ + NADH | peroxisome | 1.1.1.35, 1.1.1.211 | ACAA1 and EHHADH and HSD17B4 | -
MAR03363: acetyl-CoA C-acyltransferase (3-oxo-11-cis-octadecenoyl-CoA) | 3-oxo-11-cis-octadecenoyl-CoA + CoA → acetyl-CoA + palmitoleoyl-CoA | peroxisome | 2.3.1.16 | ACAA1 and MYO5B | -